# Microbial metabolism in diverse environments - Vibrio anguillarum NB10 (part 2 of 2)
KEGG pathway vau01120
Organism: Vibrio anguillarum NB10 (Prokaryotes > Bacteria > other Gammaproteobacteria > Vibrio)
The steps and any description are KEGG's general ones. This genome's genes are matched to them by orthology.

Further reactions
- (S)-Malate <=> Pyruvate + CO2. (S)-Malate + NADP+ <=> Pyruvate + CO2 + NADPH + H+ (R00216, EC 1.1.1.40). Catalysed by malate dehydrogenase (oxaloacetate-decarboxylating)(NADP+): maeB (VANGNB10_cI2430).
- Glycolate <=> Glyoxylate. Glycolate + NAD+ <=> Glyoxylate + NADH + H+ (R00717, EC 1.1.1.29). Catalysed by glycerate dehydrogenase: VANGNB10_cI2259c.
- Fumarate + Acetoacetate <=> 4-Fumarylacetoacetate. Acetoacetate + Fumarate <=> 4-Fumarylacetoacetate + H2O (R01364, EC 3.7.1.2). Catalysed by fumarylacetoacetate (FAA) hydrolase: VANGNB10_cI1323c.
- (S)-Malate <=> Glyoxylate. (S)-Malate + CoA <=> Acetyl-CoA + H2O + Glyoxylate (R00472, EC 2.3.3.9). Catalysed by malate synthase: aceB (VANGNB10_cI0652), VANGNB10_cII0875c.
- Pyruvate <=> Phosphoenolpyruvate. ATP + Pyruvate <=> ADP + Phosphoenolpyruvate (R00200, EC 2.7.1.40). Catalysed by pyruvate kinase: pykF (VANGNB10_cI0356c), pykA (VANGNB10_cI1822), VANGNB10_cII0688.
- Pyruvate <=> Acetyl-CoA. Pyruvate + CoA + NAD+ <=> Acetyl-CoA + CO2 + NADH + H+ (R00209, EC 1.2.1.104). Catalysed by pyruvate dehydrogenase E1 component: aceE (VANGNB10_cI0481); dihydrolipoyl dehydrogenase: lpdA (VANGNB10_cI0483), VANGNB10_cI2392; pyruvate dehydrogenase E2 component (dihydrolipoyllysine-residue acetyltransferase): aceF (VANGNB10_cI0482).
- Pyruvate <=> Acetyl-CoA. Acetyl-CoA + Formate <=> CoA + Pyruvate (R00212, EC 2.3.1.54). Catalysed by formate C-acetyltransferase: pflB (VANGNB10_cI1692).
- Succinate semialdehyde <=> Succinate. Succinate semialdehyde + NAD+ + H2O <=> Succinate + NADH + H+ (R00713, EC 1.2.1.16). Catalysed by succinate-semialdehyde dehydrogenase / glutarate-semialdehyde dehydrogenase: gabD.
- Succinate semialdehyde <=> Succinate. Succinate semialdehyde + NADP+ + H2O <=> Succinate + NADPH + H+ (R00714, EC 1.2.1.16, 1.2.1.79). Catalysed by succinate-semialdehyde dehydrogenase / glutarate-semialdehyde dehydrogenase: gabD.
- L-Glutamate <=> L-Glutamine. 2 L-Glutamate + NADP+ <=> L-Glutamine + 2-Oxoglutarate + NADPH + H+ (R00114, EC 1.4.1.13). Catalysed by glutamate synthase (NADPH) large chain: gltB, gltB-2; glutamate synthase (NADPH) small chain: gltD-1, gltD.
- L-Glutamate <=> 2-Oxoglutarate. L-Glutamate + NAD+ + H2O <=> 2-Oxoglutarate + Ammonia + NADH + H+ (R00243, EC 1.4.1.2). Catalysed by glutamate dehydrogenase: VANGNB10_cI1260.
- 2-Oxoglutarate <=> Succinyl-CoA. 2-Oxoglutarate + CoA + NAD+ <=> Succinyl-CoA + CO2 + NADH + H+ (R08549, EC 1.2.1.105). Catalysed by 2-oxoglutarate dehydrogenase E1 component: sucA (VANGNB10_cI1897c); dihydrolipoyl dehydrogenase: lpdA, VANGNB10_cI2392; 2-oxoglutarate dehydrogenase E2 component (dihydrolipoamide succinyltransferase): sucB (VANGNB10_cI1896c).
- L-Glutamate <=> L-Glutamyl-tRNA(Glu). tRNA(Glu) + L-Glutamate + ATP <=> L-Glutamyl-tRNA(Glu) + Diphosphate + AMP (R05578, EC 6.1.1.17). Catalysed by glutamyl-tRNA synthetase: gltX (VANGNB10_cI2008c).
- L-Glutamyl-tRNA(Glu) <=> (S)-4-Amino-5-oxopentanoate. L-Glutamyl-tRNA(Glu) + NADPH + H+ <=> (S)-4-Amino-5-oxopentanoate + tRNA(Glu) + NADP+ (R04109, EC 1.2.1.70). Catalysed by glutamyl-tRNA reductase: hemA (VANGNB10_cI1979c).
- (S)-4-Amino-5-oxopentanoate <=> 5-Aminolevulinate. 5-Aminolevulinate <=> (S)-4-Amino-5-oxopentanoate (R02272, EC 5.4.3.8). Catalysed by glutamate-1-semialdehyde 2,1-aminomutase: hemL (VANGNB10_cI0524c).
- 5-Aminolevulinate <=> Porphobilinogen. 2 5-Aminolevulinate <=> Porphobilinogen + 2 H2O (R00036, EC 4.2.1.24). Catalysed by porphobilinogen synthase: hemB (VANGNB10_cI2651c).
- Porphobilinogen <=> Hydroxymethylbilane. 4 Porphobilinogen + H2O <=> Hydroxymethylbilane + 4 Ammonia (R00084, EC 2.5.1.61). Catalysed by hydroxymethylbilane synthase: hemC (VANGNB10_cI0071c).
- Hydroxymethylbilane <=> Uroporphyrinogen III. Hydroxymethylbilane <=> Uroporphyrinogen III + H2O (R03165, EC 4.2.1.75). Catalysed by uroporphyrinogen-III synthase: hemD (VANGNB10_cI0070c).
- Uroporphyrinogen III <=> Precorrin 2. 2 S-Adenosyl-L-methionine + Uroporphyrinogen III <=> 2 S-Adenosyl-L-homocysteine + Precorrin 2 (R03194, EC 2.1.1.107). Catalysed by uroporphyrin-III C-methyltransferase: cysG (VANGNB10_cI2312c), cysG2 (VANGNB10_cII0716c); uroporphyrin-III C-methyltransferase: hemX (VANGNB10_cI0069c).
- Isocitrate <=> Glyoxylate. Isocitrate <=> Succinate + Glyoxylate (R00479, EC 4.1.3.1). Catalysed by isocitrate/methylisocitrate lyase: aceA.
- 3-Phospho-D-glycerate <=> 3-Phosphonooxypyruvate. 3-Phospho-D-glycerate + NAD+ <=> 3-Phosphonooxypyruvate + NADH + H+ (R01513, EC 1.1.1.95). Catalysed by D-3-phosphoglycerate dehydrogenase / 2-oxoglutarate reductase: serA (VANGNB10_cI2240).
- Glycerone phosphate <=> Methylglyoxal. Glycerone phosphate <=> Methylglyoxal + Orthophosphate (R01016, EC 4.2.3.3). Catalysed by methylglyoxal synthase: mgsA (VANGNB10_cII0691).
- D-Ribose 5-phosphate <=> 5-Phospho-alpha-D-ribose 1-diphosphate. ATP + D-Ribose 5-phosphate <=> AMP + 5-Phospho-alpha-D-ribose 1-diphosphate (R01049, EC 2.7.6.1). Catalysed by ribose-phosphate pyrophosphokinase: prs (VANGNB10_cI1982).
- Glutaconyl-1-CoA <=> Crotonoyl-CoA. Glutaconyl-1-CoA <=> Crotonoyl-CoA + CO2 (R03028, EC 1.3.8.6, 7.2.4.5). Catalysed by carboxybiotin decarboxylase: oadB-1 (VANGNB10_cI0455), oadB-2 (VANGNB10_cI1186).
- L-Serine <=> O-Acetyl-L-serine. L-Serine + Acetyl-CoA <=> O-Acetyl-L-serine + CoA (R00586, EC 2.3.1.30). Catalysed by serine O-acetyltransferase: sat (VANGNB10_cI0805), cysE (VANGNB10_cI2401c), VANGNB10_cI2492c.
- Hydrogen sulfide + O-Acetyl-L-serine <=> Acetate + L-Cysteine. O-Acetyl-L-serine + Hydrogen sulfide <=> L-Cysteine + Acetate (R00897, EC 2.5.1.47). Catalysed by cysteine synthase: cysK (VANGNB10_cI0842c), VANGNB10_cI1800.
- L-Serine <=> 5,10-Methylenetetrahydromethanopterin. L-Serine + 5,6,7,8-Tetrahydromethanopterin <=> 5,10-Methylenetetrahydromethanopterin + Glycine + H2O (R09099, EC 2.1.2.1). Catalysed by glycine hydroxymethyltransferase: glyA, glyA2.
- 2-Phospho-D-glycerate <=> 3-Phospho-D-glycerate (R01518, EC 5.4.2.12). Catalysed by 2,3-bisphosphoglycerate-independent phosphoglycerate mutase: gpmI (VANGNB10_cI0218c).
- alpha-D-Glucose 6-phosphate <=> beta-D-Fructose 6-phosphate (R02740, EC 5.3.1.9). Catalysed by glucose-6-phosphate isomerase: pgi.
- Homogentisate <=> 4-Maleylacetoacetate. Homogentisate + Oxygen <=> 4-Maleylacetoacetate (R02519, EC 1.13.11.5). Catalysed by homogentisate 1,2-dioxygenase: VANGNB10_cI1324c.
- 4-Maleylacetoacetate <=> 4-Fumarylacetoacetate (R03181, EC 5.2.1.2). Catalysed by maleylacetoacetate isomerase: maiA (VANGNB10_cI1322c).
- 4-Hydroxybenzoate <=> Phenol. 4-Hydroxybenzoate <=> Phenol + CO2 (R01238, EC 4.1.1.61). Catalysed by flavin prenyltransferase: VANGNB10_cI2295c.
- S-(Hydroxymethyl)glutathione <=> S-Formylglutathione. S-(Hydroxymethyl)glutathione + NAD+ <=> S-Formylglutathione + NADH + H+ (R06983, EC 1.1.1.284). Catalysed by S-(hydroxymethyl)glutathione dehydrogenase / alcohol dehydrogenase: VANGNB10_cI0746c.
- S-Formylglutathione <=> Formate. S-Formylglutathione + H2O <=> Formate + Glutathione (R00527, EC 3.1.2.12). Catalysed by S-formylglutathione hydrolase: yeiG (VANGNB10_cI0745c).
- D-Gluconic acid <=> 6-Phospho-D-gluconate. ATP + D-Gluconic acid <=> ADP + 6-Phospho-D-gluconate (R01737, EC 2.7.1.12). Catalysed by gluconokinase: gntK? (VANGNB10_cI1774).
- L-Aspartate 4-semialdehyde <=> (2S,4S)-4-Hydroxy-2,3,4,5-tetrahydrodipicolinate. L-Aspartate 4-semialdehyde + Pyruvate <=> (2S,4S)-4-Hydroxy-2,3,4,5-tetrahydrodipicolinate + H2O (R10147, EC 4.3.3.7). Catalysed by 4-hydroxy-tetrahydrodipicolinate synthase: dapA (VANGNB10_cI1960c).
- L-2,4-Diaminobutanoate <=> 1,3-Diaminopropane. L-2,4-Diaminobutanoate <=> 1,3-Diaminopropane + CO2 (R07650, EC 4.1.1.86). Catalysed by L-2,4-diaminobutyrate decarboxylase: VANGNB10_cII0759c.
- 3-Hydroxypimeloyl-CoA <=> 3-Oxopimeloyl-CoA. 3-Hydroxypimeloyl-CoA + NAD+ <=> 3-Oxopimeloyl-CoA + NADH + H+ (R05305, EC 1.1.1.35). Catalysed by 3-hydroxyacyl-CoA dehydrogenase / enoyl-CoA hydratase / 3-hydroxybutyryl-CoA epimerase: fadJ; 3-hydroxyacyl-CoA dehydrogenase / enoyl-CoA hydratase / 3-hydroxybutyryl-CoA epimerase / enoyl-CoA isomerase: fadB.
- 3-Oxopimeloyl-CoA <=> Glutaryl-CoA. 3-Oxopimeloyl-CoA + CoA <=> Glutaryl-CoA + Acetyl-CoA (R05586, EC 2.3.1.16). Catalysed by acetyl-CoA acyltransferase: fadI, fadA.
- Ammonia <=> L-Glutamine. ATP + L-Glutamate + Ammonia <=> ADP + Orthophosphate + L-Glutamine (R00253, EC 6.3.1.2). Catalysed by glutamine synthetase: glnA (VANGNB10_cI0145c).
- 3'-Phosphoadenylyl sulfate <=> Adenylyl sulfate. 3'-Phosphoadenylyl sulfate + H2O <=> Adenylyl sulfate + Orthophosphate (R00508, EC 3.1.3.7). Catalysed by 3'(2'), 5'-bisphosphate nucleotidase: cysQ (VANGNB10_cI0166c).
- O-Succinyl-L-homoserine + Hydrogen sulfide <=> L-Homocysteine + Succinate (R01288, EC 2.5.1.48). Catalysed by cystathionine gamma-synthase: metB (VANGNB10_cI2432).
- Thiosulfate <=> Sulfite. Thiosulfate + Cyanide ion <=> Sulfite + Thiocyanate (R01931, EC 2.8.1.1). Catalysed by thiosulfate/3-mercaptopyruvate sulfurtransferase: VANGNB10_cII0553; thiosulfate sulfurtransferase: glpE (VANGNB10_cI0105); thiosulfate sulfurtransferase: VANGNB10_cII0043c.
- Carbamoyl phosphate <=> Ammonia + CO2. ATP + Ammonia + HCO3- <=> ADP + Carbamoyl phosphate + H2O (R00150, EC 2.7.2.2). Catalysed by carbamate kinase: arcC-2 (VANGNB10_cI2449).
- D-Glucose 1-phosphate <=> UDP-glucose. UTP + D-Glucose 1-phosphate <=> Diphosphate + UDP-glucose (R00289, EC 2.7.7.9). Catalysed by UTP--glucose-1-phosphate uridylyltransferase: galU (VANGNB10_cI0273c).
- UDP-glucose <=> UDP-glucuronate. UDP-glucose + H2O + 2 NAD+ <=> UDP-glucuronate + 2 NADH + 2 H+ (R00286, EC 1.1.1.22). Catalysed by UDPglucose 6-dehydrogenase: VANGNB10_cI0798, VANGNB10_cI2484c.
- O-Phospho-L-serine <=> L-Serine. O-Phospho-L-serine + H2O <=> L-Serine + Orthophosphate (R00582, EC 3.1.3.3). Catalysed by phosphoserine phosphatase: serB (VANGNB10_cI2124c).
- (R)-Lactate <=> Pyruvate. (R)-Lactate + NAD+ <=> Pyruvate + NADH + H+ (R00704, EC 1.1.1.28). Catalysed by D-lactate dehydrogenase: ldhA (VANGNB10_cII0825).
- Ethanol <=> Acetaldehyde. Ethanol + NAD+ <=> Acetaldehyde + NADH + H+ (R00754, EC 1.1.1.1). Catalysed by S-(hydroxymethyl)glutathione dehydrogenase / alcohol dehydrogenase: VANGNB10_cI0746c; acetaldehyde dehydrogenase / alcohol dehydrogenase: adhE.
- D-Fructose 1-phosphate <=> Glycerone phosphate. D-Fructose 1-phosphate <=> Glycerone phosphate + D-Glyceraldehyde (R02568, EC 4.1.2.13). Catalysed by fructose-bisphosphate aldolase, class II: fbaA.
- alpha-D-Glucose <=> beta-D-Glucose (R01602, EC 5.1.3.3). Catalysed by aldose 1-epimerase: galM (VANGNB10_cI2112c).
- D-Glucose 1-phosphate <=> alpha-D-Glucose 6-phosphate (R00959, EC 5.4.2.2). Catalysed by phosphoglucomutase: pgm (VANGNB10_cI1905c).
- Butanal <=> Butanoyl-CoA. Butanal + CoA + NAD+ <=> Butanoyl-CoA + NADH + H+ (R01172, EC 1.2.1.10). Catalysed by acetaldehyde dehydrogenase / alcohol dehydrogenase: adhE.
- Butanoyl-CoA <=> Crotonoyl-CoA. Butanoyl-CoA + NAD+ <=> Crotonoyl-CoA + NADH + H+ (R01171, EC 1.3.1.44). Catalysed by enoyl-[acyl-carrier protein] reductase / trans-2-enoyl-CoA reductase (NAD+): VANGNB10_cI1573c, VANGNB10_cII0744.
- myo-Inositol <=> 2,4,6/3,5-Pentahydroxycyclohexanone. myo-Inositol + NAD+ <=> 2,4,6/3,5-Pentahydroxycyclohexanone + NADH + H+ (R01183, EC 1.1.1.18). Catalysed by myo-inositol 2-dehydrogenase / D-chiro-inositol 1-dehydrogenase: VANGNB10_cI1356c.
- 2,4,6/3,5-Pentahydroxycyclohexanone <=> 3D-3,5/4-Trihydroxycyclohexane-1,2-dione. 2,4,6/3,5-Pentahydroxycyclohexanone <=> 3D-3,5/4-Trihydroxycyclohexane-1,2-dione + H2O (R02782, EC 4.2.1.44). Catalysed by inosose dehydratase: VANGNB10_cI1348c.
- 3D-3,5/4-Trihydroxycyclohexane-1,2-dione <=> 5-Deoxy-D-glucuronate. 3D-3,5/4-Trihydroxycyclohexane-1,2-dione + H2O <=> 5-Deoxy-D-glucuronate (R08603, EC 3.7.1.22). Catalysed by 3D-(3,5/4)-trihydroxycyclohexane-1,2-dione acylhydrolase (decyclizing): VANGNB10_cI1350c.
- 5-Deoxy-D-glucuronate <=> 2-Deoxy-5-keto-D-gluconic acid (R08503, EC 5.3.1.30). Catalysed by 5-deoxy-glucuronate isomerase: VANGNB10_cI1351.
- 2-Deoxy-5-keto-D-gluconic acid <=> 2-Deoxy-5-keto-D-gluconic acid 6-phosphate. 2-Deoxy-5-keto-D-gluconic acid + ATP <=> 2-Deoxy-5-keto-D-gluconic acid 6-phosphate + ADP (R05661, EC 2.7.1.92). Catalysed by 5-dehydro-2-deoxygluconokinase: VANGNB10_cI1349c.
- Benzoyl phosphate <=> Benzoate. Benzoyl phosphate + H2O <=> Benzoate + Orthophosphate (R01421, EC 3.6.1.7). Catalysed by acylphosphatase: VANGNB10_cI1234.
- Pyridoxamine <=> Pyridoxal. Pyridoxamine + H2O + Oxygen <=> Pyridoxal + Ammonia + Hydrogen peroxide (R01710, EC 1.4.3.5). Catalysed by pyridoxamine 5'-phosphate oxidase: pdxH (VANGNB10_cII0997c).
- Pyridoxine <=> Pyridoxal. Pyridoxine + Oxygen <=> Pyridoxal + Hydrogen peroxide (R01711, EC 1.4.3.5). Catalysed by pyridoxamine 5'-phosphate oxidase: pdxH.
- L-Homoserine <=> O-Phospho-L-homoserine. ATP + L-Homoserine <=> ADP + O-Phospho-L-homoserine (R01771, EC 2.7.1.39). Catalysed by homoserine kinase: thrB (VANGNB10_cI2139c).
- O-Phospho-L-homoserine <=> L-Threonine. O-Phospho-L-homoserine + H2O <=> L-Threonine + Orthophosphate (R01466, EC 4.2.3.1). Catalysed by threonine synthase: thrC (VANGNB10_cI2138c).
- L-Threonine <=> Glycine. L-Threonine <=> Glycine + Acetaldehyde (R00751, EC 4.1.2.48). Catalysed by threonine aldolase: ltaE (VANGNB10_cII0731).
- L-Homoserine <=> L-Aspartate 4-semialdehyde. L-Homoserine + NAD+ <=> L-Aspartate 4-semialdehyde + NADH + H+ (R01773, EC 1.1.1.3). Catalysed by bifunctional aspartokinase / homoserine dehydrogenase 1: thrA; bifunctional aspartokinase / homoserine dehydrogenase 2: metL.
- L-Homoserine <=> L-Aspartate 4-semialdehyde. L-Homoserine + NADP+ <=> L-Aspartate 4-semialdehyde + NADPH + H+ (R01775, EC 1.1.1.3). Catalysed by bifunctional aspartokinase / homoserine dehydrogenase 1: thrA; bifunctional aspartokinase / homoserine dehydrogenase 2: metL.
- L-Homoserine <=> O-Succinyl-L-homoserine. Succinyl-CoA + L-Homoserine <=> CoA + O-Succinyl-L-homoserine (R01777, EC 2.3.1.46). Catalysed by homoserine O-succinyltransferase/O-acetyltransferase: metA (VANGNB10_cI1512).
- Trimethylamine N-oxide <=> Trimethylamine. Trimethylamine + 2 Ferricytochrome c + H2O <=> Trimethylamine N-oxide + 2 Ferrocytochrome c + 2 H+ (R02560, EC 1.7.2.3). Catalysed by trimethylamine-N-oxide reductase (cytochrome c): torA (VANGNB10_cI1116); trimethylamine-N-oxide reductase (cytochrome c): torZ (VANGNB10_cI1376c).
- N-Succinyl-LL-2,6-diaminoheptanedioate <=> LL-2,6-Diaminoheptanedioate. N-Succinyl-LL-2,6-diaminoheptanedioate + H2O <=> Succinate + LL-2,6-Diaminoheptanedioate (R02734, EC 3.5.1.18). Catalysed by succinyl-diaminopimelate desuccinylase: dapE (VANGNB10_cI1957).
- LL-2,6-Diaminoheptanedioate <=> meso-2,6-Diaminoheptanedioate (R02735, EC 5.1.1.7). Catalysed by diaminopimelate epimerase: dapF (VANGNB10_cI0075).
- meso-2,6-Diaminoheptanedioate <=> L-Lysine. meso-2,6-Diaminoheptanedioate <=> L-Lysine + CO2 (R00451, EC 4.1.1.20). Catalysed by diaminopimelate decarboxylase: lysA (VANGNB10_cI0074).
- D-Fructose <=> D-Fructose 1-phosphate. Protein N(pi)-phospho-L-histidine + D-Fructose <=> Protein histidine + D-Fructose 1-phosphate (R03232, EC 2.7.1.202). Catalysed by fructose PTS system EIIB component: VANGNB10_cI1200c; fructose PTS system EIIBC or EIIC component: fruA (VANGNB10_cII0263c).
- 7-Methyl-3-oxo-6-octenoyl-CoA <=> 5-Methylhex-4-enoyl-CoA + Acetyl-CoA. 7-Methyl-3-oxo-6-octenoyl-CoA + CoA <=> 5-Methylhex-4-enoyl-CoA + Acetyl-CoA (R08091, EC 2.3.1.16). Catalysed by acetyl-CoA acyltransferase: fadI, fadA.
- (2E)-5-Methylhexa-2,4-dienoyl-CoA <=> 3-Hydroxy-5-methylhex-4-enoyl-CoA. (2E)-5-Methylhexa-2,4-dienoyl-CoA + H2O <=> 3-Hydroxy-5-methylhex-4-enoyl-CoA (R08093, EC 4.2.1.17). Catalysed by 3-hydroxyacyl-CoA dehydrogenase / enoyl-CoA hydratase / 3-hydroxybutyryl-CoA epimerase: fadJ; 3-hydroxyacyl-CoA dehydrogenase / enoyl-CoA hydratase / 3-hydroxybutyryl-CoA epimerase / enoyl-CoA isomerase: fadB.
- 3-Hydroxy-5-methylhex-4-enoyl-CoA <=> 5-Methyl-3-oxo-4-hexenoyl-CoA. 3-Hydroxy-5-methylhex-4-enoyl-CoA + NAD+ <=> 5-Methyl-3-oxo-4-hexenoyl-CoA + NADH + H+ (R08094, EC 1.1.1.35). Catalysed by 3-hydroxyacyl-CoA dehydrogenase / enoyl-CoA hydratase / 3-hydroxybutyryl-CoA epimerase: fadJ; 3-hydroxyacyl-CoA dehydrogenase / enoyl-CoA hydratase / 3-hydroxybutyryl-CoA epimerase / enoyl-CoA isomerase: fadB.
- 5-Methyl-3-oxo-4-hexenoyl-CoA <=> 3-Methylcrotonyl-CoA. 5-Methyl-3-oxo-4-hexenoyl-CoA + CoA <=> 3-Methylcrotonyl-CoA + Acetyl-CoA (R08095, EC 2.3.1.16). Catalysed by acetyl-CoA acyltransferase: fadI, fadA.
- O-Phospho-L-serine <=> 3-Phosphonooxypyruvate. O-Phospho-L-serine + 2-Oxoglutarate <=> 3-Phosphonooxypyruvate + L-Glutamate (R04173, EC 2.6.1.52). Catalysed by phosphoserine aminotransferase: serC (VANGNB10_cI1059).
- 2,3,4,5-Tetrahydrodipicolinate <=> (2S,4S)-4-Hydroxy-2,3,4,5-tetrahydrodipicolinate. 2,3,4,5-Tetrahydrodipicolinate + NAD+ + H2O <=> (2S,4S)-4-Hydroxy-2,3,4,5-tetrahydrodipicolinate + NADH + H+ (R04198, EC 1.17.1.8). Catalysed by 4-hydroxy-tetrahydrodipicolinate reductase: dapB (VANGNB10_cI2160c).
- 2,3,4,5-Tetrahydrodipicolinate <=> (2S,4S)-4-Hydroxy-2,3,4,5-tetrahydrodipicolinate. 2,3,4,5-Tetrahydrodipicolinate + NADP+ + H2O <=> (2S,4S)-4-Hydroxy-2,3,4,5-tetrahydrodipicolinate + NADPH + H+ (R04199, EC 1.17.1.8). Catalysed by 4-hydroxy-tetrahydrodipicolinate reductase: dapB.
- 2,3,4,5-Tetrahydrodipicolinate <=> N-Succinyl-2-L-amino-6-oxoheptanedioate. Succinyl-CoA + 2,3,4,5-Tetrahydrodipicolinate + H2O <=> CoA + N-Succinyl-2-L-amino-6-oxoheptanedioate (R04365, EC 2.3.1.117). Catalysed by 2,3,4,5-tetrahydropyridine-2,6-dicarboxylate N-succinyltransferase: dapD (VANGNB10_cI2105).
- N-Succinyl-LL-2,6-diaminoheptanedioate <=> N-Succinyl-2-L-amino-6-oxoheptanedioate. N-Succinyl-LL-2,6-diaminoheptanedioate + 2-Oxoglutarate <=> N-Succinyl-2-L-amino-6-oxoheptanedioate + L-Glutamate (R04475, EC 2.6.1.17). Catalysed by acetylornithine/N-succinyldiaminopimelate aminotransferase: aruC (VANGNB10_cI2369c).
- trans-3-Chloro-2-propene-1-ol <=> trans-3-Chloroallyl aldehyde. trans-3-Chloro-2-propene-1-ol + NAD+ <=> trans-3-Chloroallyl aldehyde + NADH + H+ (R05233, EC 1.1.1.1). Catalysed by S-(hydroxymethyl)glutathione dehydrogenase / alcohol dehydrogenase: VANGNB10_cI0746c; acetaldehyde dehydrogenase / alcohol dehydrogenase: adhE.
- cis-3-Chloro-2-propene-1-ol <=> cis-3-Chloroallyl aldehyde. cis-3-Chloro-2-propene-1-ol + NAD+ <=> cis-3-Chloroallyl aldehyde + NADH + H+ (R05234, EC 1.1.1.1). Catalysed by S-(hydroxymethyl)glutathione dehydrogenase / alcohol dehydrogenase: VANGNB10_cI0746c; acetaldehyde dehydrogenase / alcohol dehydrogenase: adhE.
- Benzoylacetyl-CoA <=> Benzoyl-CoA. Benzoylacetyl-CoA + CoA <=> Benzoyl-CoA + Acetyl-CoA (R05506, EC 2.3.1.16). Catalysed by acetyl-CoA acyltransferase: fadI, fadA.
- 1-Hydroxymethylnaphthalene <=> 1-Naphthaldehyde. 1-Hydroxymethylnaphthalene + NAD+ <=> 1-Naphthaldehyde + NADH + H+ (R06917, EC 1.1.1.1). Catalysed by S-(hydroxymethyl)glutathione dehydrogenase / alcohol dehydrogenase: VANGNB10_cI0746c; acetaldehyde dehydrogenase / alcohol dehydrogenase: adhE.
- (2-Naphthyl)methanol <=> 2-Naphthaldehyde. (2-Naphthyl)methanol + NAD+ <=> 2-Naphthaldehyde + NADH + H+ (R06927, EC 1.1.1.1). Catalysed by S-(hydroxymethyl)glutathione dehydrogenase / alcohol dehydrogenase: VANGNB10_cI0746c; acetaldehyde dehydrogenase / alcohol dehydrogenase: adhE.
- Trinitrotoluene <=> 4-Hydroxylamino-2,6-dinitrotoluene. Trinitrotoluene + 2 NADPH + 2 H+ <=> 4-Hydroxylamino-2,6-dinitrotoluene + 2 NADP+ + H2O (R08014, EC 1.-.-.-). Catalysed by nitroreductase / dihydropteridine reductase: VANGNB10_cI0179c; N-ethylmaleimide reductase: nemA (VANGNB10_cI1209).
- Trinitrotoluene <=> 4-Hydroxylamino-2,6-dinitrotoluene. Trinitrotoluene + 2 NADH + 2 H+ <=> 4-Hydroxylamino-2,6-dinitrotoluene + 2 NAD+ + H2O (R08017, EC 1.-.-.-). Catalysed by nitroreductase / dihydropteridine reductase: VANGNB10_cI0179c; N-ethylmaleimide reductase: nemA.
- Trinitrotoluene <=> 2-Hydroxylamino-4,6-dinitrotoluene. Trinitrotoluene + 2 NADH + 2 H+ <=> 2-Hydroxylamino-4,6-dinitrotoluene + 2 NAD+ + H2O (R08042, EC 1.-.-.-). Catalysed by nitroreductase / dihydropteridine reductase: VANGNB10_cI0179c; N-ethylmaleimide reductase: nemA.
- 1D-chiro-Inositol <=> 1-Keto-D-chiro-inositol. 1D-chiro-Inositol + NAD+ <=> 1-Keto-D-chiro-inositol + NADH + H+ (R09951, EC 1.1.1.369). Catalysed by myo-inositol 2-dehydrogenase / D-chiro-inositol 1-dehydrogenase: VANGNB10_cI1356c.
- 3,24-Dioxocholest-4-en-26-oyl-CoA <=> 3-Oxochol-4-en-24-oyl-CoA. 3,24-Dioxocholest-4-en-26-oyl-CoA + CoA <=> 3-Oxochol-4-en-24-oyl-CoA + Propanoyl-CoA (R13467, EC 2.3.1.16). Catalysed by acetyl-CoA acyltransferase: fadI, fadA.
- 3,22-Dioxochol-4-en-24-oyl-CoA <=> 3-Oxopregnene-20-carboxyl-CoA. 3,22-Dioxochol-4-en-24-oyl-CoA + CoA <=> 3-Oxopregnene-20-carboxyl-CoA + Acetyl-CoA (R13471, EC 2.3.1.16). Catalysed by acetyl-CoA acyltransferase: fadI, fadA.
- 3-[(3aS,4S,5R,7aS)-5-Hydroxy-7a-methyl-1-oxooctahydro-1H-inden-4-yl]-3-oxopropanoyl-CoA <=> (3aS,4S,5R,7aS)-5-Hydroxy-7a-methyl-1-oxooctahydro-1H-indene-4-carboxyl-CoA + Acetyl-CoA. 3-[(3aS,4S,5R,7aS)-5-Hydroxy-7a-methyl-1-oxooctahydro-1H-inden-4-yl]-3-oxopropanoyl-CoA + CoA <=> (3aS,4S,5R,7aS)-5-Hydroxy-7a-methyl-1-oxooctahydro-1H-indene-4-carboxyl-CoA + Acetyl-CoA (R13479, EC 2.3.1.16). Catalysed by acetyl-CoA acyltransferase: fadI, fadA.
- 9-Carboxy-6-methyl-3,7-dioxononanoyl-CoA <=> 7-Carboxy-4-methyl-5-oxoheptanoyl-CoA. 9-Carboxy-6-methyl-3,7-dioxononanoyl-CoA + CoA <=> 7-Carboxy-4-methyl-5-oxoheptanoyl-CoA + Acetyl-CoA (R13483, EC 2.3.1.16). Catalysed by acetyl-CoA acyltransferase: fadI, fadA.

Other genes on the map
- torC (VANGNB10_cI1115): Trimethylamine-N-oxide reductase c-type cytochrome TorC [K03532]
- torD (VANGNB10_cI1093c): Chaperone protein torD [K03533]
- fdx-is (VANGNB10_cI0668): 4Fe-4S ferredoxin-type, iron-sulfur binding domain protein [K04755]
- torY (VANGNB10_cI1377c): cytochrome c-type protein TorY [K07821]

Modules complete in this genome
- Ectoine biosynthesis, aspartate => ectoine (M00033)
- Pentose phosphate pathway (Pentose phosphate cycle) (M00004)
- Pentose phosphate pathway, oxidative phase, glucose-6P => ribulose-5P (M00006)
- Pentose phosphate pathway, non-oxidative phase, fructose-6P => ribose-5P (M00007)
- Entner-Doudoroff pathway, glucose-6P => glyceraldehyde-3P + pyruvate (M00008)
- Assimilatory sulfate reduction, sulfate => H2S (M00176)
- Ascorbate degradation, ascorbate => D-xylulose-5P (M00550)
- Dissimilatory nitrate reduction, nitrate => ammonia (M00530)
- Phosphate acetyltransferase-acetate kinase pathway, acetyl-CoA => acetate (M00579)
- CAM (Crassulacean acid metabolism), dark (M00168)
- Methylcitrate cycle (M00982)
